# Cardiolipin Biosynthesis CL(14:1(9Z)/18:1(9Z)/18:1(11Z)/22:1(13Z)) (SMP0097462, PW098485)

Organism: Drosophila melanogaster
Category: Metabolite Pathway / Metabolic

## Summary
Cardiolipin (CL) is an important component of the inner mitochondrial membrane where it constitutes about 20% of the total lipid composition. It is essential for the optimal function of numerous enzymes that are involved in mitochondrial energy metabolism (Wikipedia). Cardiolipin biosynthesis occurs mainly in the mitochondria, but there also exists an alternative synthesis route for CDP-diacylglycerol that takes place in the endoplasmic reticulum. This second route may supplement this pathway. All membrane-localized enzymes are coloured dark green in the image. First, dihydroxyacetone phosphate (or glycerone phosphate) from glycolysis is used by the cytosolic enzyme glycerol-3-phosphate dehydrogenase [NAD(+)] to synthesize sn-glycerol 3-phosphate. Second, the mitochondrial outer membrane enzyme glycerol-3-phosphate acyltransferase esterifies an acyl-group to the sn-1 position of sn-glycerol 3-phosphate to form 1-acyl-sn-glycerol 3-phosphate (lysophosphatidic acid or LPA). Third, the enzyme 1-acyl-sn-glycerol-3-phosphate acyltransferase converts LPA into phosphatidic acid (PA or 1,2-diacyl-sn-glycerol 3-phosphate) by esterifying an acyl-group to the sn-2 position of the glycerol backbone. PA is then transferred to the inner mitochondrial membrane to continue cardiolipin synthesis. Fourth, magnesium-dependent phosphatidate cytidylyltransferase catalyzes the conversion of PA into CDP-diacylglycerol. Fifth, CDP-diacylglycerol--glycerol-3-phosphate 3-phosphatidyltransferase synthesizes phosphatidylglycerophosphate (PGP). Sixth, phosphatidylglycerophosphatase and protein-tyrosine phosphatase dephosphorylates PGP to form phosphatidylglycerol (PG). Last, cardiolipin synthase catalyzes the synthesis of cardiolipin by transferring a phosphatidyl group from a second CDP-diacylglycerol to PG. It requires a divalent metal cation cofactor.

## Proteins
Phosphatidate cytidylyltransferase (CdsA-RA, B6IDT4); BcDNA.GH07066 (mino, Q9Y137); 1-acyl-sn-glycerol-3-phosphate acyltransferase (Agpat1, Q9VYJ4); Glycerol-3-phosphate dehydrogenase [NAD(+)], cytoplasmic (Gpdh, Q9VML0); CDP-diacylglycerol--glycerol-3-phosphate 3-phosphatidyltransferase (PL D, Q9VE36); Phosphatidylglycerophosphatase and protein-tyrosine phosphatase 1 (PTPMT1, Q9VCI6); Probable cardiolipin synthase (CMP-forming) (CLS, Q9VBN4)

## Metabolites
CDP-DG(14:1(9Z)/18:1(9Z)); CDP-DG(18:1(11Z)/22:1(13Z)); CL(14:1(9Z)/18:1(9Z)/18:1(11Z)/22:1(13Z)); Coenzyme A; Cytidine monophosphate; Cytidine triphosphate; Dihydroxyacetone phosphate; Glycerol 3-phosphate; Hydrogen Ion; LPA(14:1(9Z)/0:0); Myristoleoyl-CoA; NAD; NADH; Oleoyl-CoA; PA(14:1(9Z)/18:1(9Z)); PG(14:1(9Z)/18:1(9Z)); PGP(14:1(9Z)/18:1(9Z)); Phosphate; Pyrophosphate; Water

## Reactions and transport
1. NADH + Dihydroxyacetone phosphate + Hydrogen Ion => NAD + Glycerol 3-phosphate; catalysed by Glycerol-3-phosphate dehydrogenase [NAD(+)], cytoplasmic (Gpdh)
2. Myristoleoyl-CoA + Glycerol 3-phosphate => Coenzyme A + LPA(14:1(9Z)/0:0); catalysed by BcDNA.GH07066 (mino)
3. Oleoyl-CoA + LPA(14:1(9Z)/0:0) => Coenzyme A + PA(14:1(9Z)/18:1(9Z)); catalysed by 1-acyl-sn-glycerol-3-phosphate acyltransferase (Agpat1)
4. Transport: PA(14:1(9Z)/18:1(9Z)) [Mitochondrial Outer Membrane] => PA(14:1(9Z)/18:1(9Z)) [Mitochondrial Inner Membrane]
5. Cytidine triphosphate + PA(14:1(9Z)/18:1(9Z)) => CDP-DG(14:1(9Z)/18:1(9Z)) + Pyrophosphate; catalysed by Phosphatidate cytidylyltransferase (CdsA-RA); EC 2.7.7.41
6. CDP-DG(14:1(9Z)/18:1(9Z)) + Glycerol 3-phosphate => Cytidine monophosphate + PGP(14:1(9Z)/18:1(9Z)); catalysed by CDP-diacylglycerol--glycerol-3-phosphate 3-phosphatidyltransferase (PL D); EC 2.7.8.5
7. Water + PGP(14:1(9Z)/18:1(9Z)) => PG(14:1(9Z)/18:1(9Z)) + Phosphate; catalysed by Phosphatidylglycerophosphatase and protein-tyrosine phosphatase 1 (PTPMT1)
8. CDP-DG(18:1(11Z)/22:1(13Z)) + PG(14:1(9Z)/18:1(9Z)) => Cytidine monophosphate + CL(14:1(9Z)/18:1(9Z)/18:1(11Z)/22:1(13Z)); catalysed by Probable cardiolipin synthase (CMP-forming) (CLS)

## Linked pathways
Glycolysis via Dihydroxyacetone phosphate

## References
PMID 21676256, PMID 22409430, PMID 21985965, PMID 10731132, PMID 12537568, PMID 12537572